# De Novo Triacylglycerol Biosynthesis TG(a-25:0/21:0/i-12:0) (PW164858)

Organism: Bos taurus
Category: Metabolic
Propagated by homology from PW039946

## Summary
A triglyceride (TG, triacylglycerol, TAG, or triacylglyceride) is an ester derived from glycerol and three fatty acids. Triglycerides are the main constituents of body fat in humans and other animals, as well as vegetable fat. They are also present in the blood to enable the bidirectional transference of adipose fat and blood glucose from the liver, and are a major component of human skin oils. (Wikipedia) De novo biosynthesis of triglycerides is also known as the phosphatidic acid pathway, and it is mainly associated with the liver and adipose tissue. All membrane-localized enzymes are coloured dark green in the image. First, dihydroxyacetone phosphate (or glycerone phosphate) from glycolysis is used by the cytosolic enzyme glycerol-3-phosphate dehydrogenase [NAD(+)] to synthesize sn-glycerol 3-phosphate. Second, the mitochondrial outer membrane enzyme glycerol-3-phosphate acyltransferase esterifies an acyl-group to the sn-1 position of sn-glycerol 3-phosphate to form 1-acyl-sn-glycerol 3-phosphate (lysophosphatidic acid or LPA). The next three steps are localized to the endoplasmic reticulum membrane. The enzyme 1-acyl-sn-glycerol-3-phosphate acyltransferase converts LPA into phosphatidic acid (1,2-diacyl-sn-glycerol 3-phosphate) by esterifying an acyl-group to the sn-2 position of the glycerol backbone. Next, magnesium-dependent phosphatidate phosphatase catalyzes the conversion of phosphatidic acid into diacylglycerol. Last, the enzyme diacylglycerol O-acyltransferase synthesizes triacylglycerol from diacylglycerol and a fatty acyl-CoA.

## Reactions among these elements
1. Dihydroxyacetone phosphate + NADH => Glycerol 3-phosphate + NAD; catalysed by Glycerol-3-phosphate dehydrogenase [NAD(+)], cytoplasmic (GPD1)
2. Anteisopentacosanoyl-CoA + Glycerol 3-phosphate => Coenzyme A + LysoPA(a-25:0/0:0); catalysed by Glycerol-3-phosphate acyltransferase (GNPAT)
3. LysoPA(a-25:0/0:0) + Heneicosanoyl-CoA => Coenzyme A + PA(a-25:0/21:0); catalysed by 1-Acyl-sn-glycerol-3-phosphate acyltransferase
4. PA(a-25:0/21:0) + Water => DG(a-25:0/21:0/0:0) + Phosphate; catalysed by Phosphatidate phosphatase
5. DG(a-25:0/21:0/0:0) + Isododecanoyl-CoA => TG(a-25:0/21:0/i-12:0) + Coenzyme A; catalysed by Diacylglycerol O-acyltransferase

## Proteins
Glycerol-3-phosphate dehydrogenase [NAD(+)], cytoplasmic (GPD1, Q5EA88)

## Metabolites
Anteisopentacosanoyl-CoA; Coenzyme A; DG(a-25:0/21:0/0:0); Dihydroxyacetone phosphate; Glycerol 3-phosphate; Heneicosanoyl-CoA; Hydrogen Ion; Isododecanoyl-CoA; LysoPA(a-25:0/0:0); NAD; NADH; PA(a-25:0/21:0); Phosphate; TG(a-25:0/21:0/i-12:0); Water